Purine metabolism in Lactobacillus helveticus
Subsystem of Lactobacillus helveticus strain CAUH18 (Tjmoutinho/Lactobacillus), a genome-scale metabolic model of Lactobacillus helveticus. It holds 52 reactions and 44 genes.
The model file names no subsystems; reactions are grouped by the subsystem or pathway that their identifiers have in BiGG, VMH, KEGG or MetaCyc, so a group may be only a fragment of its pathway.

1. ATP phosphohydrolase (protein-secreting), EC 3.6.1.15, 3.6.1.3, 3.6.1.5
   H2O + ATP → ADP + Phosphate + H+  (cytosol)
   Genes: 1587_._25_._peg_._1978

2. guanosine-3',5'-bis(diphosphate) 3'-diphosphohydrolase, EC 3.1.7.2
   H2O + Guanosine 3',5'-bis(diphosphate) → PPi + GDP  (cytosol)
   Genes: 1587_._25_._peg_._1366

3. ATP:AMP phosphotransferase, EC 2.7.4.3
   ATP + AMP + H+ ⇌ 2 ADP  (cytosol)
   Genes: 1587_._25_._peg_._337

4. 2'-Deoxyguanosine 5'-triphosphate:oxydized-thioredoxin 2'-oxidoreductase, EC 1.17.4.2
   GTP + trdrd → H2O + dGTP + trdox  (cytosol)
   Genes: 1587_._25_._peg_._185

5. 5-phosphoribosylamine:diphosphate phospho-alpha-D-ribosyltransferase (glutamate-amidating), EC 2.4.2.14
   H2O + L-Glutamine + PRPP → PPi + L-Glutamate + H+ + 5-Phosphoribosylamine  (cytosol)
   Genes: 1587_._25_._peg_._612

6. 5-Phospho-D-ribosylamine:glycine ligase (ADP-forming), EC 6.3.4.13
   ATP + Glycine + 5-Phosphoribosylamine → ADP + Phosphate + H+ + GAR  (cytosol)
   Genes: 1587_._25_._peg_._616

7. 10-Formyltetrahydrofolate:5'-phosphoribosylglycinamide formyltransferase, EC 2.1.2.2
   10-Formyltetrahydrofolate + GAR ⇌ H+ + Tetrahydrofolate + N-Formyl-GAR  (cytosol)
   Genes: 1587_._25_._peg_._614 or 1587_._25_._peg_._614

8. 10-Formyltetrahydrofolate:5'-phosphoribosyl-5-amino-4-imidazolecarboxamide formyltransferase, EC 2.1.2.3
   10-Formyltetrahydrofolate + AICAR ⇌ Tetrahydrofolate + FAICAR  (cytosol)
   Genes: 1587_._25_._peg_._615 and 1587_._25_._peg_._615

9. IMP 1,2-hydrolase (decyclizing), EC 2.1.2.3, 3.5.4.10
   H2O + IMP ⇌ FAICAR  (cytosol)
   Genes: 1587_._25_._peg_._615 and 1587_._25_._peg_._615

10. 5'-Phosphoribosylformylglycinamide:L-glutamine amido-ligase (ADP-forming), EC 6.3.5.3
   H2O + ATP + L-Glutamine + N-Formyl-GAR → ADP + Phosphate + L-Glutamate + H+ + 5'-Phosphoribosylformylglycinamidine  (cytosol)
   Genes: 1587_._25_._peg_._609 and 1587_._25_._peg_._610 and 1587_._25_._peg_._611

11. 2-(Formamido)-N1-(5-phosphoribosyl)acetamidine cyclo-ligase (ADP-forming), EC 6.3.3.1
   ATP + 5'-Phosphoribosylformylglycinamidine ⇌ ADP + Phosphate + H+ + AIR  (cytosol)
   Genes: 1587_._25_._peg_._613 or 1587_._25_._peg_._613

12. Adenosine 5'-monophosphate phosphohydrolase, EC 3.1.3.5
   H2O + AMP → Phosphate + Adenosine  (cytosol)
   Genes: 1587_._25_._peg_._1151 or 1587_._25_._peg_._716

13. Adenosine ribohydrolase, EC 3.2.2.1, 3.2.2.7, 3.2.2.8
   H2O + Adenosine ⇌ D-Ribose + Adenine  (cytosol)
   Genes: 1587_._25_._peg_._1444

14. Xanthosine ribohydrolase, EC 3.2.2.1, 3.2.2.8
   H2O + Xanthosine ⇌ D-Ribose + XAN  (cytosol)
   Genes: 1587_._25_._peg_._1444

15. Inosine ribohydrolase, EC 3.2.2.1, 3.2.2.2, 3.2.2.8
   H2O + Inosine ⇌ D-Ribose + HYXN  (cytosol)
   Genes: 1587_._25_._peg_._1444

16. Guanosine ribohydrolase, EC 3.2.2.1, 3.2.2.8
   H2O + Guanosine ⇌ D-Ribose + Guanine  (cytosol)
   Genes: 1587_._25_._peg_._1444

17. GMP:diphosphate 5-phospho-alpha-D-ribosyltransferase, EC 2.4.2.22, 2.4.2.7, 2.4.2.8
   PRPP + Guanine → PPi + H+ + GMP  (cytosol)
   Genes: 1587_._25_._peg_._1137 or 1587_._25_._peg_._1729

18. inosine-5'-phosphate:NADP+ oxidoreductase (aminating), EC 1.6.6.8, 1.7.1.7
   NADPH + 2 H+ + GMP → NADP + NH3 + IMP  (cytosol)
   Genes: 1587_._25_._peg_._2258

19. IMP:L-aspartate ligase (GDP-forming), EC 6.3.4.4
   GTP + L-Aspartate + IMP → Phosphate + GDP + 2 H+ + Adenylosuccinate  (cytosol)
   Genes: 1587_._25_._peg_._2257

20. N6-(1,2-dicarboxyethyl)AMP AMP-lyase (fumarate-forming), EC 4.3.2.2
   Adenylosuccinate ⇌ AMP + Fumarate  (cytosol)
   Genes: 1587_._25_._peg_._2256 or 1587_._25_._peg_._2256

21. 1-(5'-Phosphoribosyl)-5-amino-4-(N-succinocarboxamide)-imidazole AMP-lyase, EC 4.3.2.2
   SAICAR ⇌ H+ + Fumarate + AICAR  (cytosol)
   Genes: 1587_._25_._peg_._2256 or 1587_._25_._peg_._2256

22. Inosine 5'-monophosphate phosphohydrolase, EC 3.1.3.5, 3.1.3.99
   H2O + IMP → Phosphate + Inosine  (cytosol)
   Genes: 1587_._25_._peg_._1151 or 1587_._25_._peg_._716

23. IMP:NAD+ oxidoreductase, EC 1.1.1.205
   H2O + NAD + IMP ⇌ NADH + H+ + XMP  (cytosol)
   Genes: 1587_._25_._peg_._224

24. Xanthosine 5'-phosphate phosphohydrolase, EC 3.1.3.5
   H2O + XMP → Phosphate + Xanthosine  (cytosol)
   Genes: 1587_._25_._peg_._1151 or 1587_._25_._peg_._716

25. Guanosine 5'-monophosphate phosphohydrolase, EC 3.1.3.5
   H2O + GMP → Phosphate + Guanosine  (cytosol)
   Genes: 1587_._25_._peg_._1151 or 1587_._25_._peg_._716

26. ATP:GMP phosphotransferase, EC 2.7.4.8
   ATP + H+ + GMP ⇌ ADP + GDP  (cytosol)
   Genes: 1587_._25_._peg_._874 or 1587_._25_._peg_._874

27. Guanine aminohydrolase, EC 3.5.4.3
   H2O + H+ + Guanine → NH3 + XAN  (cytosol)
   Genes: 1587_._25_._peg_._1965

28. XMP:pyrophosphate phosphoribosyltransferase, EC 2.4.2.22, 2.4.2.8
   PRPP + XAN → PPi + H+ + XMP  (cytosol)
   Genes: (1587_._25_._peg_._1137 or 1587_._25_._peg_._1729) or 1587_._25_._peg_._258

29. IMP:diphosphate phospho-D-ribosyltransferase, EC 2.4.2.8
   PRPP + HYXN → PPi + H+ + IMP  (cytosol)
   Genes: 1587_._25_._peg_._1137 or 1587_._25_._peg_._1729

30. AMP:diphosphate phospho-D-ribosyltransferase, EC 2.4.2.7, 2.4.2.8
   PRPP + Adenine → PPi + AMP + H+  (cytosol)
   Genes: 1587_._25_._peg_._2186 or 1587_._25_._peg_._948

31. ATP:adenosine 5'-phosphotransferase, EC 2.7.1.20, 2.7.1.74
   ATP + Adenosine ⇌ ADP + AMP + H+  (cytosol)
   Genes: 1587_._25_._peg_._631

32. Adenosine aminohydrolase, EC 3.5.4.4
   H2O + H+ + Adenosine → NH3 + Inosine  (cytosol)
   Genes: 1587_._25_._peg_._1965

33. 1-(5-Phosphoribosyl)-5-amino-4-carboxyimidazole:L-aspartate ligase (ADP-forming), EC 6.3.2.6
   ATP + L-Aspartate + 5'-Phosphoribosyl-4-carboxy-5-aminoimidazole → ADP + Phosphate + H+ + SAICAR  (cytosol)
   Genes: 1587_._25_._peg_._608 or 1587_._25_._peg_._613

34. ADPribose ribophosphohydrolase, EC 3.6.1.-, 3.6.1.13, 3.6.1.21
   H2O + ADPribose → AMP + 2 H+ + ribose-5-phosphate  (cytosol)
   Genes: 1587_._25_._peg_._1491

35. urate-3-ribonucleoside:phosphate D-ribosyltransferase, EC 2.4.2.16
   Phosphate + Urate-3-ribonucleoside ⇌ Urate + Ribose 1-phosphate  (cytosol)
   Genes: 1587_._25_._peg_._2205 or 1587_._25_._peg_._2206

36. 2'-Deoxyadenosine 5'-diphosphate:oxidized-thioredoxin 2'-oxidoreductase, EC 1.17.4.1
   ADP + trdrd → H2O + dADP + trdox  (cytosol)
   Genes: (1587_._25_._peg_._2081 or 1587_._25_._peg_._2173) and (1587_._25_._peg_._2082 or 1587_._25_._peg_._2174) and 1587_._25_._peg_._2172

37. ATP:dAMP phosphotransferase, EC 2.7.4.11, 2.7.4.3
   ATP + H+ + dAMP ⇌ ADP + dADP  (cytosol)
   Genes: 1587_._25_._peg_._337

38. ATP:GTP 3'-diphosphotransferase, EC 2.7.6.5
   ATP + GTP ⇌ AMP + 2 H+ + Guanosine 5'-triphosphate,3'-diphosphate  (cytosol)
   Genes: 1587_._25_._peg_._1366 or 1587_._25_._peg_._1680

39. ATP diphosphate-lyase (cyclizing; 3',5'-cyclic-AMP-forming), EC 4.6.1.1
   ATP → PPi + H+ + cAMP  (cytosol)
   Genes: 1587_._25_._peg_._1681 or 1587_._25_._peg_._1681

40. 2',3'-Cyclic AMP 3'-nucleotidohydrolase, EC 3.1.4.16
   H2O + 2',3'-Cyclic AMP → H+ + 3'-AMP  (cytosol)
   Genes: 1587_._25_._peg_._1342

41. 2',3'-Cyclic GMP 3'-nucleotidohydrolase, EC 3.1.4.16
   H2O + 2',3'-Cyclic GMP → H+ + Gp  (cytosol)
   Genes: 1587_._25_._peg_._1342

42. 2'-Deoxyguanosine 5'-diphosphate:oxidized-thioredoxin 2'-oxidoreductase, EC 1.17.4.1
   GDP + trdrd → H2O + dGDP + trdox  (cytosol)
   Genes: (1587_._25_._peg_._2081 or 1587_._25_._peg_._2173) and (1587_._25_._peg_._2082 or 1587_._25_._peg_._2174) and 1587_._25_._peg_._2172

43. ATP:(d)GMP phosphotransferase, EC 2.7.4.12, 2.7.4.8
   ATP + H+ + dGMP ⇌ ADP + dGDP  (cytosol)
   Genes: 1587_._25_._peg_._874 or 1587_._25_._peg_._874

44. ATP:carbamate phosphotransferase, EC 2.7.2.2
   ATP + CO2 + NH3 ⇌ ADP + 2 H+ + Carbamoylphosphate  (cytosol)
   Genes: 1587_._25_._peg_._960 or 1587_._25_._peg_._961

45. 5-Hydroxyisourate amidohydrolase, EC 3.5.2.17
   H2O + 5-Hydroxyisourate → H+ + 5-Hydroxy-2-oxo-4-ureido-2,5-dihydro-1H-imidazole-5-carboxylate  (cytosol)
   Genes: 1587_._25_._peg_._819

46. rxn04457
   5-Hydroxy-2-oxo-4-ureido-2,5-dihydro-1H-imidazole-5-carboxylate → CO2 + (R)-Allantoin  (cytosol)

47. 2'-Deoxyadenosine 5'-triphosphate:oxydized-thioredoxin 2'-oxidoreductase, EC 1.17.4.2
   ATP + trdrd → H2O + dATP + trdox  (cytosol)
   Genes: 1587_._25_._peg_._185

48. 2'-Deoxyguanosine 5'-monophosphate phosphohydrolase, EC 3.1.3.5
   H2O + dGMP → Phosphate + Deoxyguanosine  (cytosol)
   Genes: 1587_._25_._peg_._1151 or 1587_._25_._peg_._716

49. ATP:deoxyguanosine 5'-phosphotransferase, EC 2.7.1.113
   ATP + Deoxyguanosine ⇌ ADP + H+ + dGMP  (cytosol)
   Genes: ((1587_._25_._peg_._2317 or 1587_._25_._peg_._2318) and (1587_._25_._peg_._2317 or 1587_._25_._peg_._2318)) or (1587_._25_._peg_._2317 or 1587_._25_._peg_._2318)

50. ATP:deoxyadenosine 5'-phosphotransferase, EC 2.7.1.76
   ATP + Deoxyadenosine ⇌ ADP + H+ + dAMP  (cytosol)
   Genes: (1587_._25_._peg_._2317 or 1587_._25_._peg_._2318) and (1587_._25_._peg_._2317 or 1587_._25_._peg_._2318)

51. 2'-Deoxyadenosine 5'-monophosphate phosphohydrolase, EC 3.1.3.5
   H2O + dAMP → Phosphate + Deoxyadenosine  (cytosol)
   Genes: 1587_._25_._peg_._1151 or 1587_._25_._peg_._716

52. Deoxyadenosine aminohydrolase, EC 3.5.4.4
   H2O + H+ + Deoxyadenosine → NH3 + Deoxyinosine  (cytosol)
   Genes: 1587_._25_._peg_._1965

Genes: 1587_._25_._peg_._1137, 1587_._25_._peg_._1729, 1587_._25_._peg_._1978, 1587_._25_._peg_._2256, 1587_._25_._peg_._1366, 1587_._25_._peg_._2258, 1587_._25_._peg_._337, 1587_._25_._peg_._1151, 1587_._25_._peg_._716, 1587_._25_._peg_._185, 1587_._25_._peg_._2317, 1587_._25_._peg_._2318, 1587_._25_._peg_._1444, 1587_._25_._peg_._2186, 1587_._25_._peg_._948, 1587_._25_._peg_._612, 1587_._25_._peg_._2257, 1587_._25_._peg_._874, 1587_._25_._peg_._608, 1587_._25_._peg_._613, 1587_._25_._peg_._258, 1587_._25_._peg_._615, 1587_._25_._peg_._1491, 1587_._25_._peg_._616, 1587_._25_._peg_._2205, 1587_._25_._peg_._2206, 1587_._25_._peg_._2081, 1587_._25_._peg_._2173, 1587_._25_._peg_._2082, 1587_._25_._peg_._2174, 1587_._25_._peg_._2172, 1587_._25_._peg_._1680, 1587_._25_._peg_._1681, 1587_._25_._peg_._1342, 1587_._25_._peg_._224, 1587_._25_._peg_._609, 1587_._25_._peg_._610, 1587_._25_._peg_._611, 1587_._25_._peg_._631, 1587_._25_._peg_._960, 1587_._25_._peg_._961, 1587_._25_._peg_._819, 1587_._25_._peg_._1965, 1587_._25_._peg_._614